Pyrimidine synthesis in Bacillus cereus biovar anthracis str CI
Subsystem of AGORA2 Bacillus cereus biovar anthracis str CI, a genome-scale metabolic model of Bacillus cereus biovar anthracis str CI, version 2.01. It holds 21 reactions and 22 genes.

1. Carbamoyl-Phosphate Synthase (Glutamine-Hydrolysing) (CBPS), EC 6.3.5.5
   2 ATP + L-glutamine + H2O + Bicarbonate -> 2 ADP + Carbamoyl phosphate + L-glutamate + 2 H+ + phosphate  (cytosol)
   Genes: 637380.6.4213_1.peg or 637380.6.4214_4.peg
   Rhea 18636; KEGG R00575; MetaNetX MNXR96485

2. aspartate carbamoyltransferase (ASPCT), EC 2.1.3.2
   L-aspartate + Carbamoyl phosphate -> N-Carbamoyl-L-aspartate + H+ + phosphate  (cytosol)
   Genes: 637380.6.4216_5.peg
   Rhea 20016; KEGG R01397; MetaNetX MNXR96080

3. Dihydroorotase (DHORTS), EC 3.5.2.3
   (S)-dihydroorotate + H2O <-> N-Carbamoyl-L-aspartate + H+  (cytosol)
   Genes: 637380.6.4215_6.peg
   Rhea 24299; KEGG R01993; MetaNetX MNXR97428

4. CTP Synthase (Glutamine) (CTPS2), EC 6.3.4.2
   ATP + L-glutamine + H2O + UTP -> ADP + CTP + L-glutamate + 2 H+ + phosphate  (cytosol)
   Genes: 637380.6.5734_19.peg
   Rhea 26429; KEGG R00573; MetaNetX MNXR96945

5. Orotidine-5-phosphate pyrophosphate phosphoribosyltransferase (OROTPT), EC 2.4.2.10
   Orotate + 5-Phospho-alpha-D-ribose 1-diphosphate -> Orotidine 5-phosphate + Diphosphate  (cytosol)
   Genes: 637380.6.4209_13.peg
   MetaNetX MNXR69599

6. Orotidine-5-Phosphate Decarboxylase (OMPDC), EC 4.1.1.23
   H+ + Orotidine 5-phosphate -> CO2 + UMP  (cytosol)
   Genes: 637380.6.4210_14.peg
   Rhea 11599; KEGG R00965; MetaNetX MNXR102190

7. Uridine Kinase (ATP:Uridine) (URIK1), EC 2.7.1.213, 2.7.1.48
   ATP + Uridine -> ADP + H+ + UMP  (cytosol)
   Genes: BACI_RS21710 or (BACI_RS14760 or WP_000362474.1 or BACI_RS15040 or WP_001080475.1 or WP_000106094.1 or WP_000537085.1)
   KEGG R00964; MetaNetX MNXR105162

8. cytidine kinase (dCTP:Cytidine) (URIK10), EC 2.7.1.48
   Cytidine + dCTP -> CMP + dCDP + H+  (cytosol)
   Genes: BACI_RS21710
   MetaNetX MNXR73903

9. cytidine kinase (dUTP:Cytidine) (URIK11), EC 2.7.1.48
   Cytidine + dUTP -> CMP + dUDP + H+  (cytosol)
   Genes: BACI_RS21710
   MetaNetX MNXR73904

10. cytidine kinase (dATP:Cytidine) (URIK12), EC 2.7.1.48
   Cytidine + dATP -> CMP + dADP + H+  (cytosol)
   Genes: BACI_RS21710
   MetaNetX MNXR59265

11. cytidine kinase (dGTP:Cytidine) (URIK13), EC 2.7.1.48
   Cytidine + dGTP -> CMP + dGDP + H+  (cytosol)
   Genes: BACI_RS21710
   MetaNetX MNXR73843

12. cytidine kinase (dTTP:Cytidine) (URIK14), EC 2.7.1.48
   Cytidine + dTTP -> CMP + dTDP + H+  (cytosol)
   Genes: BACI_RS21710
   MetaNetX MNXR73844

13. uridine kinase (GTP:Uridine) (URIK2), EC 2.7.1.48
   GTP + Uridine -> GDP + H+ + UMP  (cytosol)
   Genes: BACI_RS21710 or (WP_000537085.1 or WP_000362474.1 or WP_001080475.1 or BACI_RS15040 or WP_000106094.1 or BACI_RS14760)
   KEGG R00968; MetaNetX MNXR105163

14. uridine kinase (ITP:Uridine) (URIK3), EC 2.7.1.48
   ITP(3-) + Uridine -> H+ + IDP(3-) + UMP  (cytosol)
   Genes: BACI_RS21710 or (WP_001080475.1 or WP_000106094.1 or BACI_RS15040 or WP_000362474.1 or WP_000537085.1 or BACI_RS14760)
   KEGG R00970; MetaNetX MNXR105164

15. uridine kinase (UTP:Uridine) (URIK4), EC 2.7.1.48
   Uridine + UTP -> H+ + UDP + UMP  (cytosol)
   Genes: BACI_RS21710
   MetaNetX MNXR73712

16. uridine kinase (dCTP:Uridine) (URIK5), EC 2.7.1.48
   dCTP + Uridine -> dCDP + H+ + UMP  (cytosol)
   Genes: BACI_RS21710
   MetaNetX MNXR73895

17. uridine kinase (dUTP:Uridine) (URIK6), EC 2.7.1.48
   dUTP + Uridine -> dUDP + H+ + UMP  (cytosol)
   Genes: BACI_RS21710
   MetaNetX MNXR73896

18. uridine kinase (dATP:Uridine) (URIK7), EC 2.7.1.48
   dATP + Uridine -> dADP + H+ + UMP  (cytosol)
   Genes: BACI_RS21710
   MetaNetX MNXR59266

19. uridine kinase (dGTP:Uridine) (URIK8), EC 2.7.1.48
   dGTP + Uridine -> dGDP + H+ + UMP  (cytosol)
   Genes: BACI_RS21710
   MetaNetX MNXR73814

20. uridine kinase (dTTP:Uridine) (URIK9), EC 2.7.1.48
   dTTP + Uridine -> dTDP + H+ + UMP  (cytosol)
   Genes: BACI_RS21710
   MetaNetX MNXR73845

21. yUMP synthetase (YUMPS), EC 4.2.1.70
   alpha-D-Ribose 5-phosphate + uracil <-> H2O + Pseudouridine 5-phosphate  (cytosol)
   Genes: ((BACI_RS22555 or BACI_RS02435 or BACI_RS00915) and BACI_RS18705) or (BACI_RS23370 and unknown gene and (BACI_RS07610 or WP_000440555.1) and unknown gene and BACI_RS19120 and unknown gene)
   MetaNetX MNXR70083